One subsystem of Path2Models BMID000000140677, a genome-scale metabolic model of Nostoc azollae (strain 0708): 23 reactions and 15 genes.
The model assigns no subsystems; reactions are grouped by the KEGG pathway of their KEGG reaction, so a group may be only a fragment of its pathway. Arrows are two-way because the pipeline did not curate directions.

1. oxalosuccinate carboxy-lyase (2-oxoglutarate-forming), EC 1.1.1.41, 1.1.1.42, 4.1.1.-
   H(+) + oxalatosuccinate(3-) <-> CO(2) + 2-oxoglutarate  (intracellular)
   Genes: Aazo_1215

2. Isocitrate:NAD+ oxidoreductase (decarboxylating), EC 1.1.1.286, 1.1.1.41
   NAD(+) + isocitrate(3-) <-> NADH(2-) + CO(2) + 2-oxoglutarate  (intracellular)
   Genes: Aazo_1215

3. 2-oxoglutarate:ferredoxin oxidoreductase (decarboxylating), EC 1.2.7.3
   2 H(+) + CO(2) + 2 reduced ferredoxin + succinyl-CoA(5-) <-> CoA + 2 oxidized ferredoxin + 2-oxoglutarate  (intracellular)
   Genes: Aazo_0099

4. R00621, EC 1.2.4.2
   2 H(+) + 2-oxoglutarate + Thiamine diphosphate <-> CO(2) + 3-Carboxy-1-hydroxypropyl-ThPP  (intracellular)
   Genes: Aazo_0099

5. R03316, EC 1.2.4.2
   [Dihydrolipoyllysine-residue succinyltransferase] S-succinyldihydrolipoyllysine + Thiamine diphosphate <-> 3-Carboxy-1-hydroxypropyl-ThPP + Enzyme N6-(lipoyl)lysine  (intracellular)
   Genes: Aazo_0099

6. R03270, EC 1.2.4.1
   H(+) + [Dihydrolipoyllysine-residue acetyltransferase] S-acetyldihydrolipoyllysine + Thiamine diphosphate <-> 2-Hydroxyethyl-ThPP + Enzyme N6-(lipoyl)lysine  (intracellular)
   Genes: Aazo_2058 or Aazo_4540 or Aazo_0099 or Aazo_1439

7. pyruvate:thiamin diphosphate acetaldehydetransferase (decarboxylating), EC 1.2.4.1, 2.2.1.6, 4.1.1.1
   H(+) + H(+) + pyruvate + Thiamine diphosphate <-> CO(2) + 2-Hydroxyethyl-ThPP  (intracellular)
   Genes: Aazo_2058 or Aazo_4540 or Aazo_0840 or Aazo_1096 or Aazo_4126 or Aazo_0099 or Aazo_1439

8. pyruvate:ferredoxin 2-oxidoreductase (CoA-acetylating), EC 1.2.7.-, 1.2.7.1
   H(+) + CO(2) + reduced ferredoxin + acetyl-CoA(4-) <-> CoA + oxidized ferredoxin + pyruvate  (intracellular)
   Genes: Aazo_0099 or Aazo_1439 or Aazo_2058 or Aazo_4540

9. ATP:oxaloacetate carboxy-lyase (transphosphorylating;phosphoenolpyruvate-forming), EC 4.1.1.49
   CO(2) + ADP + phosphoenolpyruvate <-> ATP + oxaloacetate  (intracellular)
   Genes: Aazo_1696

10. acetyl-CoA:oxaloacetate C-acetyltransferase (thioester-hydrolysing), EC 2.3.3.1, 2.3.3.3, 4.1.3.7
   H2O + acetyl-CoA(4-) + oxaloacetate <-> H(+) + CoA + citrate  (intracellular)
   Genes: Aazo_0404

11. citrate hydro-lyase (cis-aconitate-forming), EC 4.2.1.3, 4.2.1.4
   H2O + cis-aconitate(3-) <-> citrate  (intracellular)
   Genes: Aazo_3996

12. acetyl-CoA:oxaloacetate C-acetyltransferase [(pro-S)-carboxymethyl-forming, ADP-phosphorylating], EC 2.3.3.8, 4.1.3.6
   CoA + citrate + ATP <-> acetyl-CoA(4-) + oxaloacetate + ADP + phosphate  (intracellular)
   Genes: Aazo_0404

13. acetyl-CoA:enzyme N6-(dihydrolipoyl)lysine S-acetyltransferase, EC 2.3.1.12
   dihydrolipoylprotein + acetyl-CoA(4-) <-> CoA + [Dihydrolipoyllysine-residue acetyltransferase] S-acetyldihydrolipoyllysine  (intracellular)
   Genes: Aazo_1439 or Aazo_0099 or Aazo_2058 or Aazo_4540

14. GTP:oxaloacetate carboxy-lyase (adding GTP;phosphoenolpyruvate-forming), EC 4.1.1.32
   H(+) + oxaloacetate + GTP <-> CO(2) + GDP(2-) + phosphoenolpyruvate  (intracellular)
   Genes: Aazo_1696

15. ITP:oxaloacetate carboxy-lyase (adding ITP; phosphoenolpyruvate-forming), EC 4.1.1.32, 4.1.1.49
   H(+) + CO(2) + phosphoenolpyruvate + IDP <-> ITP(3-) + oxaloacetate  (intracellular)
   Genes: Aazo_1696

16. Succinate:CoA ligase (IDP-forming), EC 6.2.1.4
   H(+) + phosphate + IDP + succinyl-CoA(5-) <-> CoA + succinate(2-) + ITP(3-)  (intracellular)
   Genes: Aazo_1151 or Aazo_1152

17. Succinate:CoA ligase (ADP-forming), EC 6.2.1.4, 6.2.1.5
   ADP + phosphate + succinyl-CoA(5-) <-> CoA + succinate(2-) + ATP  (intracellular)
   Genes: Aazo_1151 or Aazo_1152

18. Succinate:CoA ligase (GDP-forming), EC 6.2.1.4
   H(+) + CoA + succinate(2-) + GTP <-> GDP(2-) + phosphate + succinyl-CoA(5-)  (intracellular)
   Genes: Aazo_1151 or Aazo_1152

19. succinyl-CoA:enzyme N6-(dihydrolipoyl)lysine S-succinyltransferase, EC 2.3.1.61
   dihydrolipoylprotein + succinyl-CoA(5-) <-> CoA + [Dihydrolipoyllysine-residue succinyltransferase] S-succinyldihydrolipoyllysine  (intracellular)
   Genes: Aazo_0099

20. Succinate:ubiquinone oxidoreductase, EC 1.3.5.1
   succinate(2-) + Ubiquinone <-> Ubiquinol + fumarate(2-)  (intracellular)
   Genes: Aazo_0058 or Aazo_1206

21. enzyme N6-(dihydrolipoyl)lysine:NAD+ oxidoreductase, EC 1.8.1.4
   H(+) + NADH(2-) + Enzyme N6-(lipoyl)lysine <-> dihydrolipoylprotein + NAD(+)  (intracellular)
   Genes: Aazo_0099 or Aazo_1439 or Aazo_2058 or Aazo_4540

22. Isocitrate:NADP+ oxidoreductase, EC 1.1.1.42
   H(+) + oxalatosuccinate(3-) + NADPH <-> NADP(+) + isocitrate(3-)  (intracellular)
   Genes: Aazo_1215

23. isocitrate hydro-lyase (cis-aconitate-forming), EC 4.2.1.3
   H2O + cis-aconitate(3-) <-> isocitrate(3-)  (intracellular)
   Genes: Aazo_3996

Genes: Aazo_2058, Aazo_4540, Aazo_0840, Aazo_1096, Aazo_4126, Aazo_0099, Aazo_1439, Aazo_1151, Aazo_1152, Aazo_1215, Aazo_3996, Aazo_0404, Aazo_1696, Aazo_0058, Aazo_1206

Subsystem: Citrate cycle (TCA cycle)